Nicotinate and nicotinamide metabolism in an organism or community that the file does not name
Subsystem of SRR9220573.asm1 (Gibbons-Lab/2021_microbiome_course_data), a genome-scale metabolic model of an organism or community that the file does not name. It holds 3 reactions and 2 genes.
The model file names no subsystems; reactions are grouped by the subsystem or pathway that their identifiers have in BiGG, VMH, KEGG or MetaCyc, so a group may be only a fragment of its pathway.

1. L-aspartate oxidase (ASPO2), EC 1.4.1.21
   L-Aspartate + NAD+ → 2 H+ + Iminoaspartate + NADH  (cytosol)
   Genes: k141_12_4

2. L-aspartate oxidase (ASPO2y), EC 1.4.1.21
   L-Aspartate + NADP+ → 2 H+ + Iminoaspartate + NADPH  (cytosol)
   Genes: k141_12_4

3. NAPRTase (rev) (NAPRT), EC 2.4.2.11
   H+ + Nicotinate + 5-Phospho-alpha-D-ribose 1-diphosphate ⇌ Nicotinate D-ribonucleotide + Diphosphate  (cytosol)
   Genes: k141_36_34